BiGGr 544404_4: Folate Metabolism
Organism: Escherichia coli O157:H7 str. TW14359 (genome 544404.4)
7 reactions and 8 genes.
The model file names no subsystems; reactions are grouped by the subsystem or pathway that their identifiers have in BiGG, VMH, KEGG or MetaCyc, so a group may be only a fragment of its pathway.

1. Glycolaldehyde dehydrogenase, EC 1.2.1.21
   (Z)-1,2-ethenediol + water + NAD(1-) → glycolate + 2 hydron + NADH(2-)  (cytosol)
   Genes: HGFPPMCE_01879

2. methenyltetrahydrofolate cyclohydrolase, EC 1.5.1.15, 3.5.4.9
   water + (6R)-5,10-methenyltetrahydrofolate ⇌ (6R)-10-formyltetrahydrofolate(2-) + hydron  (cytosol)
   Genes: HGFPPMCE_00588

3. formyltetrahydrofolate deformylase, EC 3.5.1.10
   (6R)-10-formyltetrahydrofolate(2-) + water → formate + hydron + (6S)-5,6,7,8-tetrahydrofolate(2-)  (cytosol)
   Genes: HGFPPMCE_01599

4. formate-tetrahydrofolate ligase, EC 6.3.4.3
   ATP(4-) + formate + (6S)-5,6,7,8-tetrahydrofolate(2-) → (6R)-10-formyltetrahydrofolate(2-) + ADP(3-) + hydrogenphosphate  (cytosol)

5. Glycine Cleavage System, EC 1.4.4.2, 1.8.1.4, 2.1.2.10
   glycine + NAD(1-) + (6S)-5,6,7,8-tetrahydrofolate(2-) → carbon dioxide + (6R)-5,10-methylenetetrahydrofolate(2-) + NADH(2-) + ammonium  (cytosol)
   Genes: HGFPPMCE_03883 and HGFPPMCE_03882 and HGFPPMCE_00115 and HGFPPMCE_03884

6. methylenetetrahydrofolate dehydrogenase (NADP), EC 1.5.1.5
   (6R)-5,10-methylenetetrahydrofolate(2-) + NADP(3-) ⇌ (6R)-5,10-methenyltetrahydrofolate + NADPH(4-)  (cytosol)
   Genes: HGFPPMCE_00588

7. Aminomethyltransferase, EC 2.1.2.10
   water + (6R)-5,10-methenyltetrahydrofolate → (6S)-5-formyltetrahydrofolate(2-) + hydron  (cytosol)
   Genes: HGFPPMCE_03506

Genes: HGFPPMCE_01599, HGFPPMCE_03883, HGFPPMCE_03882, HGFPPMCE_00115, HGFPPMCE_03884, HGFPPMCE_00588, HGFPPMCE_01879, HGFPPMCE_03506